One subsystem of AGORA2 Escherichia coli O104 H4 str 11 4522, a genome-scale metabolic model of Escherichia coli O104 H4 str 11 4522, version 2.01: 11 reactions and 10 genes.

1. 1-Phosphatidyl-1D-Myo-Inositol-3, 4-Bisphosphate 4-Phosphohydrolase, EC 3.1.3.66
   H2O + 1-phosphatidyl-1D-myo-inositol 3,4-bisphosphate(5-) => 1-phosphatidyl-1D-myo-inositol 3-phosphate(3-) + phosphate  (cytosol)
   Genes: EUIG_RS10270

2. Inositol-1, 4, 5-Trisphosphate 3-Kinase
   ATP + 1D-myo-inositol 1,4,5-trisphosphate(6-) => ADP + H+ + 1D-myo-inositol 1,3,4,5-tetrakisphosphate(8-)  (cytosol)
   Genes: WP_000570540.1 or EUIG_RS04690

3. Inositol-1, 3, 4, 5-Trisphosphate 5-Phosphatase
   H2O + 1D-myo-inositol 1,3,4,5-tetrakisphosphate(8-) => 1D-myo-inositol 1,3,4-trisphosphate(6-) + phosphate  (cytosol)
   Genes: WP_000589423.1

4. Inositol-1, 4, 5-Trisphosphate 5-Phosphatase
   H2O + 1D-myo-inositol 1,4,5-trisphosphate(6-) => (1R,2R,3R,4R,5R,6S)-2,3,5,6-tetrahydroxy-4-(phosphonatooxy)cyclohexyl phosphate + phosphate  (cytosol)
   Genes: WP_000589423.1

5. Myo-Inositol 1-Phosphatase, EC 3.1.3.25
   H2O + 1D-myo-inositol 1-phosphate(2-) => myo-inositol + phosphate  (cytosol)
   Genes: EUIG_RS19350

6. Inositol-3, 4-Bisphosphate 4-Phosphatase, EC 3.1.3.66
   H2O + 1D-myo-Inositol 3,4-bisphosphate => 1D-myo-inositol 3-phosphate(2-) + phosphate  (cytosol)
   Genes: EUIG_RS10270

7. Myo-Inositol 3-Phosphatase, EC 3.1.3.25
   H2O + 1D-myo-inositol 3-phosphate(2-) => myo-inositol + phosphate  (cytosol)
   Genes: EUIG_RS19350

8. Myo-Inositol 4-Phosphatase, EC 3.1.3.25
   H2O + 1D-myo-inositol 4-phosphate(2-) => myo-inositol + phosphate  (cytosol)
   Genes: EUIG_RS19350

9. myo-Inositol-hexakisphosphate 6-phosphohydrolase
   H2O + myo-inositol hexakisphosphate(12-) <=> myo-inositol 1,3,4,5,6-pentakisphosphate(10-) + phosphate  (cytosol)
   Genes: WP_001132955.1 or EUIG_RS09420

10. Phosphatidylinositol-3,4,5-trisphosphate 3-phosphohydrolase
   H2O + 1-phosphatidyl-1D-myo-inositol 3,4,5-trisphosphate(7-) <=> phosphatidylinositol 4,5-bisphosphate + phosphate  (cytosol)
   Genes: WP_000491522.1

11. ATP:1-phosphatidyl-1D-myo-inositol-4-phosphate 5-phosphotransferase
   ATP + 1-phosphatidyl-1D-myo-inositol 4-phosphate(3-) <=> ADP + H+ + phosphatidylinositol 4,5-bisphosphate  (cytosol)
   Genes: WP_000818618.1 or WP_000193393.1

Genes: EUIG_RS10270, WP_000589423.1, WP_000570540.1, EUIG_RS04690, EUIG_RS19350, WP_001132955.1, EUIG_RS09420, WP_000491522.1, WP_000818618.1, WP_000193393.1

Subsystem: Inositol phosphate metabolism